Exchange/demand reaction in Salmonella enterica subsp enterica serovar Enteritidis str CDC 2010K 1884
Subsystem of AGORA2 Salmonella enterica subsp enterica serovar Enteritidis str CDC 2010K 1884, a genome-scale metabolic model of Salmonella enterica subsp enterica serovar Enteritidis str CDC 2010K 1884, version 2.01. It holds 209 reactions and 102 genes.

1. Demand for ATP, Cytosolic
   ATP + Water => ADP + proton + hydrogenphosphate  (cytosol)
   MetaNetX MNXR892

2. DNA replication
   => DNA replication  (cytosol)
   Genes: SEEE1884_RS44590 and unknown genes and SEEE1884_RS27005 and unknown gene and SEEE1884_RS42865 and SEEE1884_RS36205 and SEEE1884_RS43540 and SEEE1884_RS44415 and unknown gene and SEEE1884_RS27375 and SEEE1884_RS31490 and unknown gene and SEEE1884_RS43530 and SEEE1884_RS28945 and SEEE1884_RS42070 and SEEE1884_RS31015 and SEEE1884_RS43525 and SEEE1884_RS33570 and unknown gene and SEEE1884_RS29710 and SEEE1884_RS44555 and unknown gene

3. Protein biosynthesis
   => Protein biosynthesis  (cytosol)
   Genes: SEEE1884_RS24430 and SEEE1884_RS34250 and SEEE1884_RS0124100 and SEEE1884_RS40785 and SEEE1884_RS46340 and SEEE1884_RS42135 and unknown gene and SEEE1884_RS39565 and SEEE1884_RS28035 and SEEE1884_RS43765 and SEEE1884_RS24400 and SEEE1884_RS28345 and SEEE1884_RS24360 and SEEE1884_RS24445 and (SEEE1884_RS0123340 or SEEE1884_RS29785) and SEEE1884_RS24375 and unknown gene and SEEE1884_RS28040 and SEEE1884_RS24420 and SEEE1884_RS39255 and SEEE1884_RS43975 and SEEE1884_RS24500 and SEEE1884_RS25210 and SEEE1884_RS39265 and SEEE1884_RS24345 and SEEE1884_RS24365 and SEEE1884_RS34265 and SEEE1884_RS34270 and unknown gene and SEEE1884_RS33520 and SEEE1884_RS24355 and SEEE1884_RS24335 and SEEE1884_RS40800 and SEEE1884_RS45265 and SEEE1884_RS43970 and SEEE1884_RS39260 and SEEE1884_RS24340 and SEEE1884_RS39570 and SEEE1884_RS24350 and SEEE1884_RS28935 and SEEE1884_RS28025 and SEEE1884_RS43770 and SEEE1884_RS25535 and SEEE1884_RS40600 and SEEE1884_RS24370 and SEEE1884_RS29450 and SEEE1884_RS24455 and SEEE1884_RS24415 and (SEEE1884_RS43010 or SEEE1884_RS40440) and SEEE1884_RS40605 and SEEE1884_RS24425 and (SEEE1884_RS24440 or SEEE1884_RS29780) and SEEE1884_RS34260 and SEEE1884_RS24390 and SEEE1884_RS37205 and SEEE1884_RS38205 and SEEE1884_RS27030 and SEEE1884_RS24450 and SEEE1884_RS25530 and SEEE1884_RS24395 and SEEE1884_RS38380 and SEEE1884_RS32305 and SEEE1884_RS26930 and SEEE1884_RS24410 and SEEE1884_RS34255 and SEEE1884_RS24405 and SEEE1884_RS34805 and SEEE1884_RS24380 and SEEE1884_RS24330 and SEEE1884_RS41610 and SEEE1884_RS44080 and SEEE1884_RS37245 and SEEE1884_RS25195 and SEEE1884_RS44420 and SEEE1884_RS24465 and SEEE1884_RS24385 and unknown gene

4. RNA transcription
   => RNA transcription  (cytosol)
   Genes: SEEE1884_RS43520 and SEEE1884_RS42340 and SEEE1884_RS39275 and SEEE1884_RS25205 and SEEE1884_RS44445 and SEEE1884_RS39270 and unknown gene and SEEE1884_RS44410 and SEEE1884_RS24460 and unknown gene and SEEE1884_RS44060 and SEEE1884_RS41325 and unknown gene

Boundary reactions, cytosol, leaves the system: 4-Hydroxy-benzyl alcohol; 5-deoxyribose; 5-Methylthio-D-ribose; S-Adenosyl-4-methylthio-2-oxobutanoate; glycolaldehyde; Hydroquinone; Sodium; Biotin; 5-Deoxyadenosine; [ThiS protein].

Boundary reactions, cytosol, both ways: 4,5-dihydroxy-2,3-pentanedione; Produced biomass; 5,6-Dimethylbenzimidazole; Sulfur; Thiocarboxy-[ThiS protein].

Boundary reactions, extracellular space, both ways: (S)-propane-1,2-diol; 1,5-Diaminopentane; 2-Dehydro-3-deoxy-D-gluconate; 2-Demethylmenaquinone 8; (3,4-dihydroxyphenyl)acetate; L-dopa; 3-Hydroxyphenylacetate; 4-Aminobutanoate; 4-Aminobenzoate; 5-Aminosalicylic Acid (Mesalamine); 5-Fluorouracil; 7-Aminoclonazepam; Acetate; N-Acetyl-5-Aminosalicylic Acid; Acetaldehyde; N-acetyl-D-glucosamine; N-Acetylisoniazid; N-acetylneuraminate; Adenine; Adenosylcobalamin; 2-Oxoglutarate; D-alanine; L-alanine; L-alanyl-L-aspartate; L-alanyl-L-glutamine; L-alanyl-L-glutamate; L-alanylglycine; L-alanyl-L-histidine; L-alanyl-L-leucine; L-alanyl-L-threonine; Allantoin; 7-Amino Nitrozepam; L-arabinose; Arbutin; L-arginine; L-aspartate; (R)-3-hydroxybutyrate; benzoate; Benzamide; calcium(2+); Cob(I)alamin; Cob(II)alamin; Cadmium; L-cysteinylglycine; Chloramphenicol; Citrate; Chloride; Carbon dioxide; Co2+; L-Carnitine; cytosine; crotonobetaine; Cu2+; L-cysteine; Clonazepam; Gemcitabine; 2,2-Difluorodeoxyuridine; Dimethyl sulfide; Dimethyl sulfoxide; Dopamine; 2-deoxy-D-ribose; Ethanolamine; Ethanol; 5-Fluorocytosine; Fe2+; Fe3+; Ferrichrome; Folate; Formate; D-Fructose; L-Fucose 1-phosphate; L-fucose; Fumarate; D-Glucose 6-phosphate; D-Galactose; D-Galactarate; D-Galactonate; galactitol; D-Galacturonate; D-Glucosamine; gamma-butyrobetaine; glycolaldehyde; D-glucose; D-gluconate; D-glucarate(2-); D-glucuronate; L-glutamine; L-glutamate; Glycine; Glycyl-L-asparagine; Glycyl-L-aspartate; glycine betaine; Glycerol; Glycerol 3-phosphate; Gly-Cys; Glycyl-L-glutamine; Glycyl-L-glutamate; Glycylleucine; Glycyl-L-methionine; Glycylphenylalanine; Glycylproline; Glycyl-L-tyrosine; proton; Water; Hydrogen sulfide; Hexadecanoate (n-C16:0); Hg2+; L-histidine; Hypoxanthine; L-Idonate; L-isoleucine; Isoniazid; potassium; D-lactate; L-lactate; L-leucine; L-lysine; L-malate; Maltose; Maltohexaose; maltotriose; D-Mannose; D-Mannose 6-phosphate; mannotriose (beta-1,4); Melibiose; methanol; D-Methionine; L-methionine; L-methionyl-L-alanine; L-methionine-R-sulfoxide; L-Methionine Sulfoxide; magnesium; Mn2+; D-Mannitol; Menaquinone 8; Sodium; Nitrosochloramphenicol; Ammonium; nickel; NMN; Nitrite; Nitrate; Nitrazepam, Benzalin, Neozepam; O2; Oxaloacetate; octadecanoate (n-C18:0); Ornithine; oxalate(2-); Lead; p-Cresol.

Boundary reactions, extracellular space, both ways: L-phenylalanine; Protoheme; hydrogenphosphate; Pimelate; (R)-Pantothenate; Propionate; Diphosphate; Phenylpropanoate; L-proline; Putrescine; Pyruvate; D-ribose; Riboflavin; L-Rhamnose; Salicin; D-glucitol; selenate; selenite; D-serine; L-serine; Siroheme; sulfate; Spermidine; Succinate; Sucrose; Thiamin; L-threonine; trimethylamine; Trimethylamine N-oxide; Trehalose; L-tryptophan; thiosulfate(2-); tetradecanoate (n-C14:0); L-tyrosine; uracil; L-valine; Xanthine; xanthosine; aldehydo-D-xylose; Zinc.